Tyrosine, Tryptophan, and Phenylalanine Metabolism in Limosilactobacillus vaginalis
Subsystem of GEM_coregene_L_vaginalis_in_MRS (Wannesvb/2025_GEMS_syncom_vagina), a genome-scale metabolic model of Limosilactobacillus vaginalis. It holds 5 reactions and 2 genes.
The model file names no subsystems; reactions are grouped by the subsystem or pathway that their identifiers have in BiGG, VMH, KEGG or MetaCyc, so a group may be only a fragment of its pathway.

- 3-Dehydroquinate => 3-Dehydroshikimate + H2O in the cytosol. 3-dehydroquinate dehydratase, irreversible (EC 4.2.1.10), encoded by GCF_030371915_1_ASM3037191v1_protein_faa_WP_098045107_1. Rhea 21096, 21097; KEGG R03084; MetaNetX MNXR97449.
- 2-Oxoglutarate + L-Phenylalanine <=> L-Glutamate + Phenylpyruvate in the cytosol. Phenylalanine transaminase (EC 2.6.1.1, 2.6.1.5, 2.6.1.57, 2.6.1.9), encoded by GCF_027156665_1_ASM2715666v1_protein_faa_WP_124031618_1. Rhea 25152, 25153; KEGG R00694; MetaNetX MNXR126234.
- 2-Oxoglutarate + L-Tyrosine <=> 3-(4-Hydroxyphenyl)pyruvate + L-Glutamate in the cytosol. Tyrosine transaminase (EC 2.6.1.1, 2.6.1.5, 2.6.1.57, 2.6.1.9), encoded by GCF_027156665_1_ASM2715666v1_protein_faa_WP_124031618_1. Rhea 15093, 15094; KEGG R00734; MetaNetX MNXR105000.
- NADP+ + Prephenate <=> 3-(4-Hydroxyphenyl)pyruvate + CO2 + NADPH in the cytosol. Prephenate dehydrogenase  NADP (EC 1.3.1.13), no gene assigned. Rhea 21640, 21641; KEGG R01730; MetaNetX MNXR103122.
- Chorismate <=> Prephenate in the cytosol. Chorismate mutase (EC 5.4.99.5), no gene assigned. Rhea 13897, 13898; KEGG R01715; MetaNetX MNXR96708.

Genes: GCF_030371915_1_ASM3037191v1_protein_faa_WP_098045107_1, GCF_027156665_1_ASM2715666v1_protein_faa_WP_124031618_1